De Novo Triacylglycerol Biosynthesis TG(i-20:0/i-13:0/16:0) (SMP0040393, PW041297)

Organism: Homo sapiens
Category: Metabolic

Summary:
A triglyceride (TG, triacylglycerol, TAG, or triacylglyceride) is an ester derived from glycerol and three fatty acids. Triglycerides are the main constituents of body fat in humans and other animals, as well as vegetable fat. They are also present in the blood to enable the bidirectional transference of adipose fat and blood glucose from the liver, and are a major component of human skin oils. (Wikipedia) De novo biosynthesis of triglycerides is also known as the phosphatidic acid pathway, and it is mainly associated with the liver and adipose tissue. All membrane-localized enzymes are coloured dark green in the image. First, dihydroxyacetone phosphate (or glycerone phosphate) from glycolysis is used by the cytosolic enzyme glycerol-3-phosphate dehydrogenase [NAD(+)] to synthesize sn-glycerol 3-phosphate. Second, the mitochondrial outer membrane enzyme glycerol-3-phosphate acyltransferase esterifies an acyl-group to the sn-1 position of sn-glycerol 3-phosphate to form 1-acyl-sn-glycerol 3-phosphate (lysophosphatidic acid or LPA). The next three steps are localized to the endoplasmic reticulum membrane. The enzyme 1-acyl-sn-glycerol-3-phosphate acyltransferase converts LPA into phosphatidic acid (1,2-diacyl-sn-glycerol 3-phosphate) by esterifying an acyl-group to the sn-2 position of the glycerol backbone. Next, magnesium-dependent phosphatidate phosphatase catalyzes the conversion of phosphatidic acid into diacylglycerol. Last, the enzyme diacylglycerol O-acyltransferase synthesizes triacylglycerol from diacylglycerol and a fatty acyl-CoA.

Proteins:
Glycerol-3-phosphate acyltransferase 1, mitochondrial (GPAM, Q9HCL2); Glycerol-3-phosphate dehydrogenase [NAD(+)], cytoplasmic (GPD1, P21695); 1-acyl-sn-glycerol-3-phosphate acyltransferase alpha (AGPAT1, Q99943); Diacylglycerol O-acyltransferase 1 (DGAT1, O75907); Phosphatidate phosphatase LPIN1 (LPIN1, Q14693)

Metabolites:
Coenzyme A; DG(i-20:0/i-13:0/0:0); Dihydroxyacetone phosphate; Glycerol 3-phosphate; Hydrogen Ion; Isoeicosanoyl-CoA; Isotridecanoyl-CoA; LPA(i-20:0/0:0); NAD; NADH; PA(i-20:0/i-13:0); Palmityl-CoA; Phosphate; TG(i-20:0/i-13:0/16:0); Water

Reactions and transport:
1. NADH + Dihydroxyacetone phosphate + Hydrogen Ion => NAD + Glycerol 3-phosphate; enzyme: Glycerol-3-phosphate dehydrogenase [NAD(+)], cytoplasmic (GPD1)
2. Isoeicosanoyl-CoA + Glycerol 3-phosphate => Coenzyme A + LPA(i-20:0/0:0); enzyme: Glycerol-3-phosphate acyltransferase 1, mitochondrial (GPAM)
3. LPA(i-20:0/0:0) + Isotridecanoyl-CoA => Coenzyme A + PA(i-20:0/i-13:0); enzyme: 1-acyl-sn-glycerol-3-phosphate acyltransferase alpha (AGPAT1)
4. PA(i-20:0/i-13:0) + Water => DG(i-20:0/i-13:0/0:0) + Phosphate; enzyme: Phosphatidate phosphatase LPIN1 (LPIN1)
5. Palmityl-CoA + DG(i-20:0/i-13:0/0:0) => Coenzyme A + TG(i-20:0/i-13:0/16:0); enzyme: Diacylglycerol O-acyltransferase 1 (DGAT1)

Linked pathways:
Glycolysis via Dihydroxyacetone phosphate

References:
PMID 18238778, PMID 21873652, PMID 16214399, PMID 8944226, PMID 24549054, PMID 7772607, PMID 14702039, PMID 17974005